Flavonoid, isoflavonoid, and polyphenol metabolism in Helicobacter pylori Hp P 13
Subsystem of AGORA2 Helicobacter pylori Hp P 13, a genome-scale metabolic model of Helicobacter pylori Hp P 13, version 2.01. It holds 12 reactions and 7 genes.
Reactions are grouped by the subsystem they have in other AGORA2 strains.

reaction | equation | compartment | EC | gene rule | PMID
hydroxycinnamoyl-CoA:anthocyanidin 3,5-diglucoside 5-O-glucoside-6-O-hydroxycinnamoyltransferase | Caffeoyl-CoA + Pelargonidin 3,5-di-beta-D-glucoside <-> CoA + H+ + Pelargonidin 3-glucoside 5-caffeoylglucoside | cytoplasm | - | DV49_RS07315 | -
hydroxycinnamoyl-CoA:anthocyanidin 3,5-diglucoside 5-O-glucoside-6-O-hydroxycinnamoyltransferase | Caffeoyl-CoA + Delphinidin 3,5-diglucoside <-> CoA + Delphinidin 3-glucoside 5-caffoyl-glucoside + H+ | cytoplasm | - | DV49_RS07315 | -
hydroxycinnamoyl-CoA:anthocyanidin 3,5-diglucoside 5-O-glucoside-6-O-hydroxycinnamoyltransferase | 4-coumaroyl-CoA(4-) + Pelargonidin 3,5-di-beta-D-glucoside <-> Pelargonidin 3-O-beta-D-glucoside 5-O-(6-coumaroyl-beta-D-glucoside) + CoA | cytoplasm | - | DV49_RS07315 | -
hydroxycinnamoyl-CoA:anthocyanidin 3,5-diglucoside 5-O-glucoside-6-O-hydroxycinnamoyltransferase | 4-coumaroyl-CoA(4-) + Delphinidin 3,5-diglucoside <-> Delphinidin 3-O-beta-D-glucoside 5-O-(6-coumaroyl-beta-D-glucoside) + CoA | cytoplasm | - | DV49_RS07315 | -
hydroxycinnamoyl-CoA:anthocyanidin 3,5-diglucoside 5-O-glucoside-6-O-hydroxycinnamoyltransferase | Caffeoyl-CoA + Cyanin <-> Cyanidin 3-glucoside 5-caffeoylglucoside + CoA + H+ | cytoplasm | - | DV49_RS07315 | -
hydroxycinnamoyl-CoA:anthocyanidin 3,5-diglucoside 5-O-glucoside-6-O-hydroxycinnamoyltransferase | 4-coumaroyl-CoA(4-) + Cyanin <-> Cyanidin 3-O-beta-D-glucoside 5-O-(6-coumaroyl-beta-D-glucoside) + CoA | cytoplasm | - | DV49_RS07315 | -
Malonyl-CoA:anthranilate N-malonyltransferase | anthranilate + Malonyl-CoA <-> CoA + N-Malonylanthranilate | cytoplasm | - | DV49_RS07030 | -
S-adenosyl-L-methionine:16-methoxy-2,3-dihydro-3-hydroxytabersonine N-methyltransferase | 16-Methoxy-2,3-dihydro-3-hydroxytabersonine + S-Adenosyl-L-methionine <-> S-Adenosyl-L-homocysteine + Deacetoxyvindoline + H+ | cytoplasm | - | DV49_RS05365 or WP_000062744.1 | -
S-Adenosyl-L-methionine:5,7,4-trihydroxyflavone 4-O-methyltransferase | S-Adenosyl-L-methionine + Apigenin <-> Acacetin + S-Adenosyl-L-homocysteine + H+ | cytoplasm | - | DV49_RS06165 | -
(R)-mandelate:NAD+ 2-oxidoreductase | NAD+ + (R)-Mandelate <-> Benzoylformate + H+ + NADH | cytoplasm | - | DV49_RS09400 or WP_000860971.1 | -
(R)-(+)-Citronellal:NAD+ Oxidoreductase | H2O + NAD+ + (R)-(+)-Citronellal <-> Citronellate + 2 H+ + NADH | cytoplasm | - | DV49_RS09400 or WP_000860971.1 | -
(S)-(-)-Citronellal:NAD+ Oxidoreductase | H2O + NAD+ + (S)-3,7-Dimethyloct-6-enal <-> Citronellate + 2 H+ + NADH | cytoplasm | - | DV49_RS09400 or WP_000860971.1 | -

Genes: DV49_RS07315, DV49_RS07030, DV49_RS05365, WP_000062744.1, DV49_RS09400, WP_000860971.1, DV49_RS06165